Pathway: Nucleotide metabolism - Bacteroides salyersiae
KEGG pathway bsal01232
Organism: Bacteroides salyersiae (Prokaryotes > Bacteria > Bacteroidota > Bacteroides)
The steps and any description are KEGG's general ones. This genome's genes are matched to them by orthology.
Only part of this genome's gene assignments is listed here.
Class: Pathway map

[Guanine ribonucleotide biosynthesis, IMP => GDP,GTP (module M00050, complete in this genome)]
1) IMP => Xanthosine 5'-phosphate. IMP + NAD+ + H2O <=> Xanthosine 5'-phosphate + NADH + H+ (R01130, EC 1.1.1.205). Catalysed by IMP dehydrogenase: guaB (K6V25_01365), K6V25_18825.
2) Xanthosine 5'-phosphate => GMP. ATP + Xanthosine 5'-phosphate + Ammonia <=> AMP + Diphosphate + GMP (R01230, EC 6.3.5.2). Catalysed by GMP synthase (glutamine-hydrolysing): guaA (K6V25_09040). Alternatively: ATP + Xanthosine 5'-phosphate + L-Glutamine + H2O <=> AMP + Diphosphate + GMP + L-Glutamate (R01231, EC 6.3.5.2). Catalysed by GMP synthase (glutamine-hydrolysing): guaA.
3) GMP <=> GDP. ATP + GMP <=> ADP + GDP (R00332, EC 2.7.4.8). Catalysed by guanylate kinase: gmk (K6V25_20485).
4) GDP <=> GTP. ATP + GDP <=> ADP + GTP (R00330, EC 2.7.4.6). Catalysed by nucleoside-diphosphate kinase: ndk (K6V25_00565).

[Pyrimidine ribonucleotide biosynthesis, UMP => UDP/UTP,CDP/CTP (module M00052, complete in this genome)]
1) UMP <=> UDP. ATP + UMP <=> ADP + UDP (R00158, EC 2.7.4.22). Catalysed by uridylate kinase: pyrH (K6V25_07610).
2) UDP <=> UTP. ATP + UDP <=> ADP + UTP (R00156, EC 2.7.4.6). Catalysed by nucleoside-diphosphate kinase: ndk.
3) UTP => CTP. ATP + UTP + Ammonia <=> ADP + Orthophosphate + CTP (R00571, EC 6.3.4.2). Catalysed by CTP synthase: K6V25_16530. Alternatively: ATP + UTP + L-Glutamine + H2O <=> ADP + Orthophosphate + CTP + L-Glutamate (R00573, EC 6.3.4.2). Catalysed by CTP synthase: K6V25_16530.
4) CTP <=> CDP. ATP + CDP <=> ADP + CTP (R00570, EC 2.7.4.6). Catalysed by nucleoside-diphosphate kinase: ndk.

[Adenine ribonucleotide biosynthesis, IMP => ADP,ATP (module M00049, complete in this genome)]
1) IMP => N6-(1,2-Dicarboxyethyl)-AMP. GTP + IMP + L-Aspartate <=> GDP + Orthophosphate + N6-(1,2-Dicarboxyethyl)-AMP (R01135, EC 6.3.4.4). Catalysed by adenylosuccinate synthase: K6V25_20100.
2) N6-(1,2-Dicarboxyethyl)-AMP => AMP. N6-(1,2-Dicarboxyethyl)-AMP <=> Fumarate + AMP (R01083, EC 4.3.2.2). Catalysed by adenylosuccinate lyase: purB (K6V25_01000).
3) AMP <=> ADP. ATP + AMP <=> 2 ADP (R00127, EC 2.7.4.3). Catalysed by adenylate kinase: K6V25_09795.
4) ADP <=> ATP. ATP + NDP <=> ADP + Nucleoside triphosphate (R00331, EC 2.7.4.6). Catalysed by nucleoside-diphosphate kinase: ndk.

[Deoxyribonucleotide biosynthesis, ADP/GDP/CDP/UDP => dATP/dGTP/dCTP/dUTP (module M00053, partly present)]
1) ADP => dADP. dADP + Thioredoxin disulfide + H2O <=> Thioredoxin + ADP (R02017, EC 1.17.4.1). Catalysed by ribonucleoside-diphosphate reductase alpha chain: K6V25_00015.
2) dADP <=> dATP. ATP + dADP <=> ADP + dATP (R01137, EC 2.7.4.6). Catalysed by nucleoside-diphosphate kinase: ndk.
3) New starting compound: GDP => dGDP. dGDP + Thioredoxin disulfide + H2O <=> GDP + Thioredoxin (R02019, EC 1.17.4.1). Catalysed by ribonucleoside-diphosphate reductase alpha chain: K6V25_00015.
4) dGDP <=> dGTP. ATP + dGDP <=> ADP + dGTP (R01857, EC 2.7.4.6). Catalysed by nucleoside-diphosphate kinase: ndk.
5) New starting compound: CDP => dCDP. dCDP + Thioredoxin disulfide + H2O <=> Thioredoxin + CDP (R02024, EC 1.17.4.1). Catalysed by ribonucleoside-diphosphate reductase alpha chain: K6V25_00015.
6) dCDP <=> dCTP. ATP + dCDP <=> ADP + dCTP (R02326, EC 2.7.4.6). Catalysed by nucleoside-diphosphate kinase: ndk.
7) New starting compound: UDP <=> dUDP. dUDP + Thioredoxin disulfide + H2O <=> Thioredoxin + UDP (R02018, EC 1.17.4.1). Catalysed by ribonucleoside-diphosphate reductase alpha chain: K6V25_00015.
8) dUDP <=> dUTP. ATP + dUDP <=> ADP + dUTP (R02331, EC 2.7.4.6). Catalysed by nucleoside-diphosphate kinase: ndk.

[Pyrimidine deoxyribonucleotide biosynthesis, UDP => dTTP (module M00938, partly present)]
1) UDP <=> dUDP. Reaction R02018 (K6V25_00015), as in step 7 of module M00053.
2) dUDP <=> dUTP. Reaction R02331 (ndk), as in step 8 of module M00053.
3) dUTP => dUMP. dUTP + H2O <=> dUMP + Diphosphate (R02100, EC 3.6.1.23). Catalysed by dUTP diphosphatase: dut (K6V25_05755).
4) dUMP => dTMP. dUMP + 5,10-Methylenetetrahydrofolate <=> Dihydrofolate + dTMP (R02101, EC 2.1.1.45). Catalysed by thymidylate synthase: K6V25_20615.
5) dTMP => dTDP. Reaction R02094.
6) dTDP <=> dTTP. ATP + dTDP <=> ADP + dTTP (R02093, EC 2.7.4.6). Catalysed by nucleoside-diphosphate kinase: ndk.

[Adenine ribonucleotide degradation, AMP => Urate (module M00958, partly present)]
1) AMP => IMP. Reaction R00181.
2) IMP => Inosine. IMP + H2O <=> Inosine + Orthophosphate (R01126, EC 3.1.3.5). Catalysed by 5'-nucleotidase: K6V25_06870; 5'/3'-nucleotidase: surE (K6V25_07905).
3) From the substrate of step 1: AMP => Adenosine. AMP + H2O <=> Adenosine + Orthophosphate (R00183, EC 3.1.3.5). Catalysed by 5'-nucleotidase: K6V25_06870; 5'/3'-nucleotidase: surE.
4) Adenosine => Inosine. Adenosine + H2O <=> Inosine + Ammonia (R01560, EC 3.5.4.4). Catalysed by purine-nucleoside/S-methyl-5'-thioadenosine phosphorylase / adenosine deaminase: pgeF (K6V25_09810).
5) Inosine <=> Hypoxanthine. Inosine + Orthophosphate <=> Hypoxanthine + alpha-D-Ribose 1-phosphate (R01863, EC 2.4.2.1). Catalysed by purine-nucleoside phosphorylase: K6V25_00655; purine-nucleoside/S-methyl-5'-thioadenosine phosphorylase / adenosine deaminase: pgeF.
6) Hypoxanthine => Xanthine. Reaction R01768 or R01769.
7) Xanthine => Urate. Reaction R02103 or R02107.

[Guanine ribonucleotide degradation, GMP => Urate (module M00959, partly present)]
1) GMP => Guanosine. GMP + H2O <=> Guanosine + Orthophosphate (R01227, EC 3.1.3.5). Catalysed by 5'-nucleotidase: K6V25_06870; 5'/3'-nucleotidase: surE.
2) Guanosine <=> Guanine. Guanosine + Orthophosphate <=> Guanine + alpha-D-Ribose 1-phosphate (R02147, EC 2.4.2.1). Catalysed by purine-nucleoside phosphorylase: K6V25_00655; purine-nucleoside/S-methyl-5'-thioadenosine phosphorylase / adenosine deaminase: pgeF.
3) Guanine => Xanthine. Guanine + H2O <=> Xanthine + Ammonia (R01676, EC 3.5.4.3). Catalysed by guanine deaminase: K6V25_11770.
4) Xanthine => Urate. Reaction R02103 or R02107.

[Further reactions]
* AMP => Adenine. AMP + H2O <=> Adenine + D-Ribose 5-phosphate (R00182, EC 3.2.2.4). Catalysed by AMP nucleosidase: K6V25_15570.
* Adenine <=> AMP. AMP + Diphosphate <=> Adenine + 5-Phospho-alpha-D-ribose 1-diphosphate (R00190, EC 2.4.2.7). Catalysed by adenine phosphoribosyltransferase: K6V25_04560.
* Hypoxanthine => IMP. IMP + Diphosphate <=> Hypoxanthine + 5-Phospho-alpha-D-ribose 1-diphosphate (R01132, EC 2.4.2.8). Catalysed by hypoxanthine phosphoribosyltransferase: hpt (K6V25_09790).
* dGTP => Deoxyguanosine. dGTP + H2O <=> Deoxyguanosine + Triphosphate (R01856, EC 3.1.5.1). Catalysed by dGTPase: K6V25_05750.
* dGMP => Deoxyguanosine. dGMP + H2O <=> Deoxyguanosine + Orthophosphate (R01968, EC 3.1.3.5). Catalysed by 5'-nucleotidase: K6V25_06870; 5'/3'-nucleotidase: surE.
* Deoxyguanosine <=> Guanine. Deoxyguanosine + Orthophosphate <=> Guanine + 2-Deoxy-D-ribose 1-phosphate (R01969, EC 2.4.2.1). Catalysed by purine-nucleoside phosphorylase: K6V25_00655.
* Guanine => GMP. GMP + Diphosphate <=> Guanine + 5-Phospho-alpha-D-ribose 1-diphosphate (R01229, EC 2.4.2.22, 2.4.2.8). Catalysed by hypoxanthine phosphoribosyltransferase: hpt; xanthine phosphoribosyltransferase: xpt (K6V25_12095).
* dGMP <=> dGDP. ATP + dGMP <=> ADP + dGDP (R02090, EC 2.7.4.8). Catalysed by guanylate kinase: gmk.
* Uracil => UMP. UMP + Diphosphate <=> Uracil + 5-Phospho-alpha-D-ribose 1-diphosphate (R00966, EC 2.4.2.9). Catalysed by uracil phosphoribosyltransferase: upp (K6V25_02985).
* UMP => Uridine. UMP + H2O <=> Uridine + Orthophosphate (R00963, EC 3.1.3.5). Catalysed by 5'-nucleotidase: K6V25_06870; 5'/3'-nucleotidase: surE.
* Uridine => UMP. ATP + Uridine <=> ADP + UMP (R00964, EC 2.7.1.48). Catalysed by uridine kinase: K6V25_02725, udk (K6V25_11505).
* Uridine => UMP. GTP + Uridine <=> GDP + UMP (R00968, EC 2.7.1.48). Catalysed by uridine kinase: K6V25_02725, udk.
* Uridine <=> Uracil. Uridine + Orthophosphate <=> Uracil + alpha-D-Ribose 1-phosphate (R01876, EC 2.4.2.3). Catalysed by uridine phosphorylase: K6V25_10610.
* CMP => Cytidine. CMP + H2O <=> Cytidine + Orthophosphate (R00511, EC 3.1.3.5). Catalysed by 5'-nucleotidase: K6V25_06870; 5'/3'-nucleotidase: surE.
* Cytidine => CMP. ATP + Cytidine <=> ADP + CMP (R00513, EC 2.7.1.48). Catalysed by uridine kinase: K6V25_02725, udk.
* CMP <=> CDP. ATP + CMP <=> ADP + CDP (R00512, EC 2.7.4.25). Catalysed by CMP/dCMP kinase: cmk (K6V25_20690).
* Cytidine => CMP. GTP + Cytidine <=> GDP + CMP (R00517, EC 2.7.1.48). Catalysed by uridine kinase: K6V25_02725, udk.
* Cytidine => Uridine. Cytidine + H2O <=> Uridine + Ammonia (R01878, EC 3.5.4.5). Catalysed by cytidine deaminase: K6V25_18615.
* dCMP => dUMP. dCMP + H2O <=> dUMP + Ammonia (R01663, EC 3.5.4.12). Catalysed by dCMP deaminase: K6V25_09010.
* dUMP => Deoxyuridine. dUMP + H2O <=> Deoxyuridine + Orthophosphate (R02102, EC 3.1.3.5). Catalysed by 5'-nucleotidase: K6V25_06870; 5'/3'-nucleotidase: surE.
* Deoxyuridine => dUMP. ATP + Deoxyuridine <=> ADP + dUMP (R02099, EC 2.7.1.21). Catalysed by thymidine kinase: K6V25_07345.
* dCMP => Deoxycytidine. dCMP + H2O <=> Deoxycytidine + Orthophosphate (R01664, EC 3.1.3.5). Catalysed by 5'-nucleotidase: K6V25_06870; 5'/3'-nucleotidase: surE.
* dCMP <=> dCDP. ATP + dCMP <=> ADP + dCDP (R01665, EC 2.7.4.25). Catalysed by CMP/dCMP kinase: cmk.
* Deoxycytidine => Deoxyuridine. Deoxycytidine + H2O <=> Deoxyuridine + Ammonia (R02485, EC 3.5.4.5). Catalysed by cytidine deaminase: K6V25_18615.
* dTMP => Thymidine. dTMP + H2O <=> Thymidine + Orthophosphate (R01569, EC 3.1.3.5). Catalysed by 5'-nucleotidase: K6V25_06870; 5'/3'-nucleotidase: surE.
* Thymidine => dTMP. ATP + Thymidine <=> ADP + dTMP (R01567, EC 2.7.1.21). Catalysed by thymidine kinase: K6V25_07345.
* Adenosine <=> Adenine. Adenosine + Orthophosphate <=> Adenine + alpha-D-Ribose 1-phosphate (R01561, EC 2.4.2.1). Catalysed by purine-nucleoside phosphorylase: K6V25_00655; purine-nucleoside/S-methyl-5'-thioadenosine phosphorylase / adenosine deaminase: pgeF.
* Xanthine => Xanthosine 5'-phosphate. Xanthosine 5'-phosphate + Diphosphate <=> Xanthine + 5-Phospho-alpha-D-ribose 1-diphosphate (R02142, EC 2.4.2.22, 2.4.2.8). Catalysed by hypoxanthine phosphoribosyltransferase: hpt; xanthine phosphoribosyltransferase: xpt.
* Xanthosine 5'-phosphate => Xanthosine. Xanthosine 5'-phosphate + H2O <=> Xanthosine + Orthophosphate (R02719, EC 3.1.3.5). Catalysed by 5'-nucleotidase: K6V25_06870; 5'/3'-nucleotidase: surE.
* Xanthosine <=> Xanthine. Xanthosine + Orthophosphate <=> Xanthine + alpha-D-Ribose 1-phosphate (R02297, EC 2.4.2.1). Catalysed by purine-nucleoside phosphorylase: K6V25_00655.
* ATP => dATP. ATP + Formate <=> dATP + CO2 + H2O (R11634, EC 1.1.98.6). Catalysed by ribonucleoside-triphosphate reductase (formate): nrdD (K6V25_03725), K6V25_20410.
* GTP => dGTP. GTP + Formate <=> dGTP + CO2 + H2O (R11633, EC 1.1.98.6). Catalysed by ribonucleoside-triphosphate reductase (formate): nrdD, K6V25_20410.
* UTP => dUTP. UTP + Formate <=> dUTP + CO2 + H2O (R11635, EC 1.1.98.6). Catalysed by ribonucleoside-triphosphate reductase (formate): nrdD, K6V25_20410.
* CTP => dCTP. CTP + Formate <=> dCTP + CO2 + H2O (R11636, EC 1.1.98.6). Catalysed by ribonucleoside-triphosphate reductase (formate): nrdD, K6V25_20410.
* XTP => Xanthosine 5'-phosphate. XTP + H2O <=> Xanthosine 5'-phosphate + Diphosphate (R02720, EC 3.6.1.66). Catalysed by XTP/dITP diphosphohydrolase: K6V25_03940.
* dIDP <=> dITP. ATP + dIDP <=> ADP + dITP (R03530, EC 2.7.4.6). Catalysed by nucleoside-diphosphate kinase: ndk.
* dITP => 2'-Deoxyinosine 5'-phosphate. dITP + H2O <=> 2'-Deoxyinosine 5'-phosphate + Diphosphate (R03531, EC 3.6.1.66). Catalysed by XTP/dITP diphosphohydrolase: K6V25_03940.
* 2'-Deoxyinosine 5'-phosphate => Deoxyinosine. 2'-Deoxyinosine 5'-phosphate + H2O <=> Deoxyinosine + Orthophosphate (R12958, EC 3.1.3.5). Catalysed by 5'-nucleotidase: K6V25_06870; 5'/3'-nucleotidase: surE.
* Deoxyinosine <=> Hypoxanthine. Deoxyinosine + Orthophosphate <=> Hypoxanthine + 2-Deoxy-D-ribose 1-phosphate (R02748, EC 2.4.2.1). Catalysed by purine-nucleoside phosphorylase: K6V25_00655.
* IDP <=> ITP. ATP + IDP <=> ADP + ITP (R00722, EC 2.7.4.6). Catalysed by nucleoside-diphosphate kinase: ndk.
* dAMP <=> dADP. ATP + dAMP <=> ADP + dADP (R01547, EC 2.7.4.3). Catalysed by adenylate kinase: K6V25_09795.
* dAMP => Deoxyadenosine. dAMP + H2O <=> Deoxyadenosine + Orthophosphate (R02088, EC 3.1.3.5). Catalysed by 5'-nucleotidase: K6V25_06870; 5'/3'-nucleotidase: surE.
* Deoxyadenosine <=> Adenine. Deoxyadenosine + Orthophosphate <=> Adenine + 2-Deoxy-D-ribose 1-phosphate (R02557, EC 2.4.2.1). Catalysed by purine-nucleoside phosphorylase: K6V25_00655.

[Modules complete in this genome]
* Adenine ribonucleotide biosynthesis, IMP => ADP,ATP (M00049)
* Guanine ribonucleotide biosynthesis, IMP => GDP,GTP (M00050)
* Pyrimidine ribonucleotide biosynthesis, UMP => UDP/UTP,CDP/CTP (M00052)
